# Biosynthesis of nucleotide sugars - Anopheles moucheti
KEGG pathway amou01250
Organism: Anopheles moucheti (Eukaryotes > Animals > Insects > Diptera)
The steps and any description are KEGG's general ones. This genome's genes are matched to them by orthology.
Only part of this genome's gene assignments is listed here.
Class: Pathway map

UDP-GlcNAc biosynthesis, eukaryotes, Fru-6P => UDP-GlcNAc (module M00892, complete in this genome)
Step 1: D-Fructose 6-phosphate => D-Glucosamine 6-phosphate. L-Glutamine + D-Fructose 6-phosphate <=> L-Glutamate + D-Glucosamine 6-phosphate (R00768, EC 2.6.1.16). Catalysed by glutamine---fructose-6-phosphate transaminase (isomerizing): 128299149.
Step 2: D-Glucosamine 6-phosphate => N-Acetyl-D-glucosamine 6-phosphate. Acetyl-CoA + D-Glucosamine 6-phosphate <=> CoA + N-Acetyl-D-glucosamine 6-phosphate (R02058, EC 2.3.1.4). Catalysed by glucosamine-phosphate N-acetyltransferase: Gnpnat (128306679).
Step 3: N-Acetyl-D-glucosamine 6-phosphate <=> N-Acetyl-alpha-D-glucosamine 1-phosphate (R08193, EC 5.4.2.3). Catalysed by phosphoacetylglucosamine mutase: nst (128300494).
Step 4: N-Acetyl-alpha-D-glucosamine 1-phosphate => UDP-N-acetyl-alpha-D-glucosamine. UTP + N-Acetyl-alpha-D-glucosamine 1-phosphate <=> Diphosphate + UDP-N-acetyl-alpha-D-glucosamine (R00416, EC 2.7.7.23). Catalysed by UDP-N-acetylglucosamine/UDP-N-acetylgalactosamine diphosphorylase: mmy (128300716).

UDP-Glc biosynthesis, Glc => UDP-Glc (module M00549, complete in this genome)
Step 1: alpha-D-Glucose => alpha-D-Glucose 6-phosphate. ATP + alpha-D-Glucose <=> ADP + alpha-D-Glucose 6-phosphate (R01786, EC 2.7.1.1). Catalysed by hexokinase: Hex-A (128299361).
Step 2: alpha-D-Glucose 6-phosphate => D-Glucose 1-phosphate. D-Glucose 1-phosphate <=> alpha-D-Glucose 6-phosphate (R00959, EC 5.4.2.2). Catalysed by phosphoglucomutase: Pgm1 (128301156), Pgm2a (128305001).
Step 3: D-Glucose 1-phosphate => UDP-glucose. UTP + D-Glucose 1-phosphate <=> Diphosphate + UDP-glucose (R00289, EC 2.7.7.9). Catalysed by UTP--glucose-1-phosphate uridylyltransferase: UGP (128310393).

GDP-Man biosynthesis, Man => GDP-Man (module M01015, complete in this genome)
Step 1: D-Mannose => D-Mannose 6-phosphate. ATP + D-Mannose <=> ADP + D-Mannose 6-phosphate (R01326, EC 2.7.1.1). Catalysed by hexokinase: Hex-A.
Step 2: D-Mannose 6-phosphate <=> D-Mannose 1-phosphate (R01818, EC 5.4.2.8). Catalysed by phosphomannomutase: Pmm2 (128299152).
Step 3: D-Mannose 1-phosphate => GDP-mannose. GTP + D-Mannose 1-phosphate <=> Diphosphate + GDP-mannose (R00885, EC 2.7.7.13). Catalysed by mannose-1-phosphate guanylyltransferase: Gmppa (128297524), Gmppb (128301510).

UDP-Gal biosynthesis, Gal => UDP-Gal (module M00554, complete in this genome)
Step 1: alpha-D-Galactose => alpha-D-Galactose 1-phosphate. ATP + alpha-D-Galactose <=> ADP + alpha-D-Galactose 1-phosphate (R01092, EC 2.7.1.6). Catalysed by galactokinase: 128304781.
Step 2: alpha-D-Galactose 1-phosphate => UDP-alpha-D-galactose. UDP-glucose + alpha-D-Galactose 1-phosphate <=> D-Glucose 1-phosphate + UDP-alpha-D-galactose (R00955, EC 2.7.7.12). Catalysed by UDPglucose--hexose-1-phosphate uridylyltransferase: Galt (128309900).

GDP-L-Fuc biosynthesis, GDP-Man => GDP-L-Fuc (module M01016, complete in this genome)
Step 1: GDP-mannose => GDP-4-dehydro-6-deoxy-D-mannose. GDP-mannose <=> GDP-4-dehydro-6-deoxy-D-mannose + H2O (R00888, EC 4.2.1.47). Catalysed by GDPmannose 4,6-dehydratase: Gmd (128300442).
Step 2: GDP-4-dehydro-6-deoxy-D-mannose => GDP-L-fucose. GDP-L-fucose + NADP+ <=> GDP-4-dehydro-6-deoxy-D-mannose + NADPH + H+ (R05692, EC 1.1.1.271). Catalysed by GDP-L-fucose synthase: Gmer (128304108).

UDP-Xyl/L-Ara biosynthesis, UDP-Glc => UDP-Xyl => UDP-L-Ala (module M00997, partly present)
Step 1: UDP-glucose => UDP-glucuronate. UDP-glucose + H2O + 2 NAD+ <=> UDP-glucuronate + 2 NADH + 2 H+ (R00286, EC 1.1.1.22). Catalysed by UDPglucose 6-dehydrogenase: sgl (128302935).
Step 2: UDP-glucuronate => UDP-D-xylose. UDP-glucuronate <=> UDP-D-xylose + CO2 (R01384, EC 4.1.1.35). Catalysed by UDP-glucuronate decarboxylase: Uxs (128309353).
Step 3: UDP-D-xylose <=> UDP-L-arabinose. Reaction R01473.

Further reactions
  N-Acetyl-D-mannosamine 6-phosphate => N-Acetylneuraminate 9-phosphate. N-Acetylneuraminate 9-phosphate + Orthophosphate <=> N-Acetyl-D-mannosamine 6-phosphate + Phosphoenolpyruvate + H2O (R04435, EC 2.5.1.56, 2.5.1.57). Catalysed by sialic acid synthase: NANS (128309712).
  N-Acetylneuraminate 9-phosphate => N-Acetylneuraminate. N-Acetylneuraminate 9-phosphate + H2O <=> N-Acetylneuraminate + Orthophosphate (R01805, EC 3.1.3.29). Catalysed by N-acylneuraminate-9-phosphatase: 128299542.
  D-Fructose 6-phosphate <=> D-Mannose 6-phosphate. D-Mannose 6-phosphate <=> D-Fructose 6-phosphate (R00772, EC 5.3.1.8). Catalysed by mannose-6-phosphate isomerase: Mpi (128306350).
  N-Acetyl-alpha-D-galactosamine 1-phosphate => UDP-N-acetyl-D-galactosamine. UTP + N-Acetyl-alpha-D-galactosamine 1-phosphate <=> Diphosphate + UDP-N-acetyl-D-galactosamine (R10183, EC 2.7.7.83). Catalysed by UDP-N-acetylglucosamine/UDP-N-acetylgalactosamine diphosphorylase: mmy.
  D-Mannose 6-phosphate => 3-Deoxy-D-glycero-D-galacto-non-2-ulopyranosonate 9-phosphate. Phosphoenolpyruvate + D-Mannose 6-phosphate + H2O <=> 3-Deoxy-D-glycero-D-galacto-non-2-ulopyranosonate 9-phosphate + Orthophosphate (R11439, EC 2.5.1.132). Catalysed by sialic acid synthase: NANS.
  myo-Inositol => D-Glucuronate. myo-Inositol + Oxygen <=> D-Glucuronate + H2O (R01184, EC 1.13.99.1). Catalysed by inositol oxygenase: 128298053.
  N-Acetyl-D-glucosamine => N-Acetyl-D-glucosamine 6-phosphate. ATP + N-Acetyl-D-glucosamine <=> ADP + N-Acetyl-D-glucosamine 6-phosphate (R01201, EC 2.7.1.59). Catalysed by N-acetylglucosamine kinase: 128307095.
  UDP-glucose <=> UDP-alpha-D-galactose (R00291, EC 5.1.3.2). Catalysed by UDP-glucose 4-epimerase: 128302484, Gale (128310493).
  alpha-D-Glucose 6-phosphate <=> D-Fructose 6-phosphate (R13199, EC 5.3.1.9). Catalysed by glucose-6-phosphate isomerase: Pgi (128297895).
  D-Fructose => D-Fructose 6-phosphate. ATP + D-Fructose <=> ADP + D-Fructose 6-phosphate (R00760, EC 2.7.1.1). Catalysed by hexokinase: Hex-A.
  D-Glucosamine => D-Glucosamine 6-phosphate. ATP + D-Glucosamine <=> ADP + D-Glucosamine 6-phosphate (R01961, EC 2.7.1.1). Catalysed by hexokinase: Hex-A.
  N-Acetyl-D-galactosamine => N-Acetyl-alpha-D-galactosamine 1-phosphate. N-Acetyl-D-galactosamine + ATP <=> N-Acetyl-alpha-D-galactosamine 1-phosphate + ADP (R08967, EC 2.7.1.157). Catalysed by N-acetylgalactosamine kinase: 128303421, 128304129.

Modules complete in this genome
  UDP-Glc biosynthesis, Glc => UDP-Glc (M00549)
  UDP-Gal biosynthesis, Gal => UDP-Gal (M00554)
  UDP-GlcNAc biosynthesis, eukaryotes, Fru-6P => UDP-GlcNAc (M00892)
  GDP-L-Fuc biosynthesis, GDP-Man => GDP-L-Fuc (M01016)
  UDP-GlcNAc biosynthesis, GlcNAc => UDP-GlcNAc (M01003)
  GDP-Man biosynthesis, Man => GDP-Man (M01015)
  GDP-Man biosynthesis, Fru-6P => GDP-Man (M01000)
